Pathway: Microbial metabolism in diverse environments - Streptomyces sp. Go-475 (part 1 of 2)
KEGG pathway stpg01120
Organism: Streptomyces sp. Go-475 (Prokaryotes > Bacteria > Actinomycetota > Streptomyces)
The steps and any description are KEGG's general ones. This genome's genes are matched to them by orthology.
Only part of this genome's gene assignments is listed here.
Class: Pathway map

## Pentose phosphate pathway, oxidative phase, glucose-6P => ribulose-5P (module M00006, complete in this genome)
(1) beta-D-Glucose 6-phosphate <=> D-Glucono-1,5-lactone 6-phosphate. beta-D-Glucose 6-phosphate + NADP+ <=> D-Glucono-1,5-lactone 6-phosphate + NADPH + H+ (R02736, EC 1.1.1.363, 1.1.1.49). Catalysed by glucose-6-phosphate 1-dehydrogenase: zwf1 (C1703_08720), zwf2 (C1703_33685). Alternatively: beta-D-Glucose 6-phosphate + NAD+ <=> D-Glucono-1,5-lactone 6-phosphate + NADH + H+ (R10907, EC 1.1.1.363). Catalysed by glucose-6-phosphate 1-dehydrogenase: zwf1, zwf2.
(2) D-Glucono-1,5-lactone 6-phosphate <=> 6-Phospho-D-gluconate. D-Glucono-1,5-lactone 6-phosphate + H2O <=> 6-Phospho-D-gluconate (R02035, EC 3.1.1.31). Catalysed by 6-phosphogluconolactonase: pgl2 (C1703_08730).
(3) 6-Phospho-D-gluconate <=> D-Ribulose 5-phosphate. 6-Phospho-D-gluconate + NADP+ <=> D-Ribulose 5-phosphate + CO2 + NADPH + H+ (R01528, EC 1.1.1.44). Catalysed by 6-phosphogluconate dehydrogenase: gntZ (C1703_19580), gndA1 (C1703_33670), gndA2 (C1703_35055). Alternatively: 6-Phospho-D-gluconate + NAD+ <=> D-Ribulose 5-phosphate + CO2 + NADH + H+ (R10221, EC 1.1.1.343). Catalysed by 6-phosphogluconate dehydrogenase: gntZ, gndA1, gndA2.

## Phosphate acetyltransferase-acetate kinase pathway, acetyl-CoA => acetate (module M00579, complete in this genome)
(1) Acetyl-CoA <=> Acetyl phosphate. Acetyl-CoA + Orthophosphate <=> CoA + Acetyl phosphate (R00230, EC 2.3.1.8). Catalysed by phosphate acetyltransferase: pta (C1703_27220).
(2) Acetyl phosphate <=> Acetate. ATP + Acetate <=> ADP + Acetyl phosphate (R00315, EC 2.7.2.1). Catalysed by acetate kinase: ackA (C1703_27215).

## Reductive citrate cycle (Arnon-Buchanan cycle) (module M00173, partly present)
(1) Acetyl-CoA <=> Pyruvate. 2 Reduced ferredoxin + Acetyl-CoA + CO2 + 2 H+ <=> 2 Oxidized ferredoxin + Pyruvate + CoA (R01196, EC 1.2.7.11). Catalysed by 2-oxoglutarate/2-oxoacid ferredoxin oxidoreductase subunit alpha: korA (C1703_23185); 2-oxoglutarate/2-oxoacid ferredoxin oxidoreductase subunit beta: korB (C1703_23180).
(2) Pyruvate <=> Phosphoenolpyruvate. ATP + Pyruvate + Orthophosphate <=> AMP + Phosphoenolpyruvate + Diphosphate (R00206, EC 2.7.9.1). Catalysed by pyruvate, orthophosphate dikinase: ppdK (C1703_12085).
(3) Phosphoenolpyruvate <=> Oxaloacetate. Orthophosphate + Oxaloacetate <=> H2O + Phosphoenolpyruvate + CO2 (R00345, EC 4.1.1.31). Catalysed by phosphoenolpyruvate carboxylase: ppc (C1703_15890).
(4) Oxaloacetate <=> (S)-Malate. Reaction R00342.
(5) (S)-Malate <=> Fumarate. (S)-Malate <=> Fumarate + H2O (R01082, EC 4.2.1.2). Catalysed by fumarate hydratase, class II: fumC (C1703_25235).
(6) Fumarate <=> Succinate. Quinone + Succinate <=> Hydroquinone + Fumarate (R02164, EC 1.3.5.1). Catalysed by succinate dehydrogenase iron-sulfur subunit: sdhB1 (C1703_24320), sdhB2 (C1703_25680), frdB (C1703_35300).
(7) Succinate <=> Succinyl-CoA. ATP + Succinate + CoA <=> ADP + Orthophosphate + Succinyl-CoA (R00405, EC 6.2.1.5). Catalysed by succinyl-CoA synthetase alpha subunit: sucD1 (C1703_24080), sucD2 (C1703_33445); succinyl-CoA synthetase beta subunit: sucC1 (C1703_24075), sucC2 (C1703_33440).
(8) Succinyl-CoA <=> 2-Oxoglutarate. 2 Reduced ferredoxin + Succinyl-CoA + CO2 + 2 H+ <=> 2 Oxidized ferredoxin + 2-Oxoglutarate + CoA (R01197, EC 1.2.7.11, 1.2.7.3). Catalysed by 2-oxoglutarate/2-oxoacid ferredoxin oxidoreductase subunit alpha: korA; 2-oxoglutarate/2-oxoacid ferredoxin oxidoreductase subunit beta: korB.
(9) 2-Oxoglutarate <=> Isocitrate. Isocitrate + NADP+ <=> 2-Oxoglutarate + CO2 + NADPH + H+ (R00267, EC 1.1.1.42). Catalysed by isocitrate dehydrogenase: icd (C1703_34995).
(10) Isocitrate <=> cis-Aconitate. Reaction R01900.
(11) cis-Aconitate <=> Citrate. Reaction R01325.
(12) Citrate <=> (3S)-Citryl-CoA. Reaction R01322.
(13) (3S)-Citryl-CoA <=> Oxaloacetate + Acetyl-CoA. Reaction R00354.

## Lysine degradation, bacteria, L-lysine => glutarate => succinate/acetyl-CoA (module M00957, partly present)
(1) L-Lysine <=> 5-Aminopentanamide. L-Lysine + Oxygen <=> 5-Aminopentanamide + CO2 + H2O (R00449, EC 1.13.12.2). Catalysed by lysine 2-monooxygenase: iaaM (C1703_05870).
(2) 5-Aminopentanamide <=> 5-Aminopentanoate. 5-Aminopentanamide + H2O <=> 5-Aminopentanoate + Ammonia (R02273, EC 3.5.1.30). Catalysed by 5-aminopentanamidase: ramA (C1703_05875).
(3) 5-Aminopentanoate <=> 5-Oxopentanoate. 5-Aminopentanoate + 2-Oxoglutarate <=> 5-Oxopentanoate + L-Glutamate (R02274, EC 2.6.1.48). Catalysed by 4-aminobutyrate aminotransferase / (S)-3-amino-2-methylpropionate transaminase / 5-aminovalerate transaminase: gabT (C1703_28655).
(4) 5-Oxopentanoate <=> Glutarate. Reaction R02401.
(5) Glutarate + 2-Oxoglutarate <=> (S)-2-Hydroxyglutarate + Succinate. Reaction R12216.
(6) (S)-2-Hydroxyglutarate <=> 2-Oxoglutarate. (S)-2-Hydroxyglutarate + Quinone <=> 2-Oxoglutarate + Hydroquinone (R12217, EC 1.1.5.13). Catalysed by (S)-2-hydroxyglutarate dehydrogenase: lhgO (C1703_18325).
(7) From the product of step 4: Glutarate <=> Glutaryl-CoA. Reaction R13035.
(8) Glutaryl-CoA <=> Crotonoyl-CoA. Glutaryl-CoA + Electron-transferring flavoprotein <=> Crotonoyl-CoA + Reduced electron-transferring flavoprotein + CO2 (R02488, EC 1.3.8.6). Catalysed by glutaryl-CoA dehydrogenase: mmgC1 (C1703_04015), mmgC3 (C1703_07470).
(9) Crotonoyl-CoA <=> (S)-3-Hydroxybutanoyl-CoA. (S)-3-Hydroxybutanoyl-CoA <=> Crotonoyl-CoA + H2O (R03026, EC 4.2.1.17). Catalysed by 3-hydroxyacyl-CoA dehydrogenase / enoyl-CoA hydratase / 3-hydroxybutyryl-CoA epimerase: fadJ2 (C1703_34245).
(10) (S)-3-Hydroxybutanoyl-CoA <=> Acetoacetyl-CoA. (S)-3-Hydroxybutanoyl-CoA + NAD+ <=> Acetoacetyl-CoA + NADH + H+ (R01975, EC 1.1.1.35). Catalysed by 3-hydroxyacyl-CoA dehydrogenase / enoyl-CoA hydratase / 3-hydroxybutyryl-CoA epimerase: fadJ2.
(11) Acetoacetyl-CoA <=> Acetyl-CoA. 2 Acetyl-CoA <=> CoA + Acetoacetyl-CoA (R00238, EC 2.3.1.16). Catalysed by acetyl-CoA acyltransferase: fadA1 (C1703_05165), fadA2 (C1703_09370), fadA3 (C1703_11065), paaJ1 (C1703_30325).

## Semi-phosphorylative Entner-Doudoroff pathway, gluconate => glycerate-3P (module M00308, partly present)
(1) D-Gluconic acid <=> 2-Dehydro-3-deoxy-D-gluconate. Reaction R01538.
(2) 2-Dehydro-3-deoxy-D-gluconate <=> 2-Dehydro-3-deoxy-6-phospho-D-gluconate. Reaction R01541.
(3) 2-Dehydro-3-deoxy-6-phospho-D-gluconate <=> D-Glyceraldehyde 3-phosphate + Pyruvate (R05605, EC 4.1.2.14). Catalysed by 2-dehydro-3-deoxyphosphogluconate aldolase / (4S)-4-hydroxy-2-oxoglutarate aldolase: eda (C1703_10830).
(4) D-Glyceraldehyde 3-phosphate <=> 3-Phospho-D-glyceroyl phosphate. D-Glyceraldehyde 3-phosphate + Orthophosphate + NAD+ <=> 3-Phospho-D-glyceroyl phosphate + NADH + H+ (R01061, EC 1.2.1.12). Catalysed by glyceraldehyde 3-phosphate dehydrogenase (phosphorylating): gap1 (C1703_08805), gap2 (C1703_38090), gap3 (C1703_38310).
(5) 3-Phospho-D-glyceroyl phosphate <=> 3-Phospho-D-glycerate. ATP + 3-Phospho-D-glycerate <=> ADP + 3-Phospho-D-glyceroyl phosphate (R01512, EC 2.7.2.3). Catalysed by phosphoglycerate kinase: pgk (C1703_08800).

## Further reactions
* 3-Hydroxypropionyl-CoA <=> Propenoyl-CoA. 3-Hydroxypropionyl-CoA <=> Propenoyl-CoA + H2O (R03045, EC 4.2.1.17). Catalysed by 3-hydroxyacyl-CoA dehydrogenase / enoyl-CoA hydratase / 3-hydroxybutyryl-CoA epimerase: fadJ2.
* Propanoyl-CoA <=> (S)-Methylmalonyl-CoA. ATP + Propanoyl-CoA + HCO3- <=> ADP + Orthophosphate + (S)-Methylmalonyl-CoA (R01859, EC 6.4.1.3). Catalysed by propionyl-CoA/long-chain acyl-CoA carboxylase carboxyl transferase subunit: accD2 (C1703_24660).
* (R)-Methylmalonyl-CoA <=> Succinyl-CoA (R00833, EC 5.4.99.2). Catalysed by methylmalonyl-CoA mutase: mutB1 (C1703_31810), mutA (C1703_31815); methylmalonyl-CoA mutase, N-terminal domain: scpA3 (C1703_24395).
* 4-Hydroxy-2-oxopentanoate <=> Pyruvate + Acetaldehyde. Acetaldehyde + Pyruvate <=> 4-Hydroxy-2-oxopentanoate (R00750, EC 4.1.3.39). Catalysed by 4-hydroxy 2-oxovalerate aldolase: mhpE (C1703_11935).
* Acetaldehyde <=> Acetyl-CoA. Acetaldehyde + CoA + NAD+ <=> Acetyl-CoA + NADH + H+ (R00228, EC 1.2.1.10). Catalysed by acetaldehyde dehydrogenase: mhpF (C1703_11930).
* Isocitrate <=> Oxalosuccinate. Isocitrate + NADP+ <=> Oxalosuccinate + NADPH + H+ (R01899, EC 1.1.1.42). Catalysed by isocitrate dehydrogenase: icd.
* Oxalosuccinate <=> 2-Oxoglutarate. Oxalosuccinate <=> 2-Oxoglutarate + CO2 (R00268, EC 1.1.1.42). Catalysed by isocitrate dehydrogenase: icd.
* 2-Oxoglutarate <=> L-Glutamate. L-Glutamate + NADP+ + H2O <=> 2-Oxoglutarate + Ammonia + NADPH + H+ (R00248, EC 1.4.1.13). Catalysed by glutamate synthase (NADPH) large chain: gltB3 (C1703_09435).
* D-Glyceraldehyde 3-phosphate <=> Glycerone phosphate (R01015, EC 5.3.1.1). Catalysed by triosephosphate isomerase (TIM): tpiA (C1703_08795).
* D-Fructose 1,6-bisphosphate <=> D-Fructose 6-phosphate. D-Fructose 1,6-bisphosphate + H2O <=> D-Fructose 6-phosphate + Orthophosphate (R00762, EC 3.1.3.11). Catalysed by fructose-1,6-bisphosphatase II: glpX (C1703_25255).
* D-Glycerate <=> 2-Phospho-D-glycerate. D-Glycerate + ATP <=> 2-Phospho-D-glycerate + ADP (R08572, EC 2.7.1.165). Catalysed by glycerate 2-kinase: glxK2 (C1703_32830).
* trans-Cinnamate <=> cis-3-(3-Carboxyethenyl)-3,5-cyclohexadiene-1,2-diol. trans-Cinnamate + Oxygen + NADH + H+ <=> cis-3-(3-Carboxyethenyl)-3,5-cyclohexadiene-1,2-diol + NAD+ (R06783, EC 1.14.12.19). Catalysed by 3-phenylpropionate/trans-cinnamate dioxygenase ferredoxin component: hcaC (C1703_05585), todB (C1703_08655).
* trans-3-Hydroxycinnamate <=> trans-2,3-Dihydroxycinnamate. trans-3-Hydroxycinnamate + Oxygen + NADH + H+ <=> trans-2,3-Dihydroxycinnamate + H2O + NAD+ (R06787, EC 1.14.13.127). Catalysed by 3-(3-hydroxy-phenyl)propionate hydroxylase: mhpA2 (C1703_36155).
* Phenylacetic acid <=> Phenylacetyl-CoA. ATP + Phenylacetic acid + CoA <=> AMP + Diphosphate + Phenylacetyl-CoA (R02539, EC 6.2.1.30). Catalysed by phenylacetate-CoA ligase: paaK (C1703_02270).
* Phenylacetyl-CoA <=> 2-(1,2-Epoxy-1,2-dihydrophenyl)acetyl-CoA. Phenylacetyl-CoA + Oxygen + NADPH + H+ <=> 2-(1,2-Epoxy-1,2-dihydrophenyl)acetyl-CoA + H2O + NADP+ (R09838, EC 1.14.13.149). Catalysed by ring-1,2-phenylacetyl-CoA epoxidase subunit PaaD: paaD (C1703_02245).
* 2-(1,2-Epoxy-1,2-dihydrophenyl)acetyl-CoA <=> 2-Oxepin-2(3H)-ylideneacetyl-CoA (R09837, EC 5.3.3.18). Catalysed by 2-(1,2-epoxy-1,2-dihydrophenyl)acetyl-CoA isomerase: paaG1 (C1703_16875), paaG2 (C1703_25845).
* 3-Oxo-5,6-dehydrosuberyl-CoA <=> 5-Carboxy-2-pentenoyl-CoA. 3-Oxo-5,6-dehydrosuberyl-CoA + CoA <=> 5-Carboxy-2-pentenoyl-CoA + Acetyl-CoA (R09839, EC 2.3.1.223). Catalysed by 2-(1,2-epoxy-1,2-dihydrophenyl)acetyl-CoA isomerase: paaG1, paaG2.
* 5-Carboxy-2-pentenoyl-CoA <=> (3S)-3-Hydroxyadipyl-CoA. 5-Carboxy-2-pentenoyl-CoA + H2O <=> (3S)-3-Hydroxyadipyl-CoA (R06942, EC 4.2.1.17). Catalysed by 3-hydroxyacyl-CoA dehydrogenase / enoyl-CoA hydratase / 3-hydroxybutyryl-CoA epimerase: fadJ2.
* (3S)-3-Hydroxyadipyl-CoA <=> 3-Oxoadipyl-CoA. (3S)-3-Hydroxyadipyl-CoA + NAD+ <=> 3-Oxoadipyl-CoA + NADH + H+ (R06941, EC 1.1.1.35). Catalysed by 3-hydroxyacyl-CoA dehydrogenase / enoyl-CoA hydratase / 3-hydroxybutyryl-CoA epimerase: fadJ2.
* 3-Oxoadipyl-CoA <=> Succinyl-CoA. Succinyl-CoA + Acetyl-CoA <=> CoA + 3-Oxoadipyl-CoA (R00829, EC 2.3.1.16). Catalysed by acetyl-CoA acyltransferase: fadA1, fadA2, fadA3, paaJ1.
* Acetate <=> Acetyl-CoA. ATP + Acetate + CoA <=> AMP + Diphosphate + Acetyl-CoA (R00235, EC 6.2.1.1). Catalysed by acetyl-CoA synthetase: acsA2 (C1703_21720), acsA3 (C1703_32055).
* 10-Formyltetrahydrofolate <=> 5,10-Methenyltetrahydrofolate. 5,10-Methenyltetrahydrofolate + H2O <=> 10-Formyltetrahydrofolate + H+ (R01655, EC 3.5.4.9). Catalysed by methylenetetrahydrofolate dehydrogenase (NADP+) / methenyltetrahydrofolate cyclohydrolase: folD1 (C1703_10890), folD2 (C1703_24135).
* 5,10-Methenyltetrahydrofolate <=> 5,10-Methylenetetrahydrofolate. 5,10-Methylenetetrahydrofolate + NADP+ <=> 5,10-Methenyltetrahydrofolate + NADPH (R01220, EC 1.5.1.5). Catalysed by methylenetetrahydrofolate dehydrogenase (NADP+) / methenyltetrahydrofolate cyclohydrolase: folD1, folD2.
* 5-Amino-6-(1-D-ribitylamino)uracil <=> 5-Amino-5-(4-hydroxybenzyl)-6-(D-ribitylimino)-5,6-dihydrouracil. 5-Amino-6-(1-D-ribitylamino)uracil + L-Tyrosine + S-Adenosyl-L-methionine <=> 5-Amino-5-(4-hydroxybenzyl)-6-(D-ribitylimino)-5,6-dihydrouracil + Iminoglycine + L-Methionine + 5'-Deoxyadenosine (R12161, EC 2.5.1.147). Catalysed by FO synthase: mqnE1 (C1703_16665).
* 5-Amino-5-(4-hydroxybenzyl)-6-(D-ribitylimino)-5,6-dihydrouracil <=> 7,8-Didemethyl-8-hydroxy-5-deazariboflavin. 5-Amino-5-(4-hydroxybenzyl)-6-(D-ribitylimino)-5,6-dihydrouracil + S-Adenosyl-L-methionine <=> 7,8-Didemethyl-8-hydroxy-5-deazariboflavin + Ammonia + L-Methionine + 5'-Deoxyadenosine (R12162, EC 4.3.1.32). Catalysed by FO synthase: mqnE1.
* (2S)-Lactyl-2-diphospho-5'-guanosine + 7,8-Didemethyl-8-hydroxy-5-deazariboflavin <=> Coenzyme F420-0. 7,8-Didemethyl-8-hydroxy-5-deazariboflavin + (2S)-Lactyl-2-diphospho-5'-guanosine <=> Coenzyme F420-0 + GMP (R09398, EC 2.7.8.28). Catalysed by LPPG:FO 2-phospho-L-lactate transferase: cofD (C1703_15370).
* Coenzyme F420-0 <=> Coenzyme F420-1. Coenzyme F420-0 + GTP + L-Glutamate <=> Coenzyme F420-1 + GDP + Orthophosphate (R09399, EC 6.3.2.31). Catalysed by dehydro coenzyme F420 reductase / coenzyme F420-0:L-glutamate ligase / coenzyme F420-1:gamma-L-glutamate ligase: fbiB (C1703_15375).
* Coenzyme F420-1 <=> Coenzyme F420. Coenzyme F420-1 + GTP + L-Glutamate <=> Coenzyme F420 + GDP + Orthophosphate (R09400, EC 6.3.2.34). Catalysed by dehydro coenzyme F420 reductase / coenzyme F420-0:L-glutamate ligase / coenzyme F420-1:gamma-L-glutamate ligase: fbiB.
* (2R)-O-Phospho-3-sulfolactate <=> (2R)-3-Sulfolactate. (2R)-O-Phospho-3-sulfolactate + H2O <=> (2R)-3-Sulfolactate + Orthophosphate (R05789, EC 3.1.3.71). Catalysed by 2-phosphosulfolactate phosphatase: comB (C1703_31865).
* D-Galactonate <=> 2-Dehydro-3-deoxy-D-galactonate. D-Galactonate <=> 2-Dehydro-3-deoxy-D-galactonate + H2O (R03033, EC 4.2.1.6). Catalysed by galactonate dehydratase: dgoD2 (C1703_11495).
* L-Aspartate <=> 4-Phospho-L-aspartate. ATP + L-Aspartate <=> ADP + 4-Phospho-L-aspartate (R00480, EC 2.7.2.4). Catalysed by aspartate kinase: ask (C1703_21550).
* 4-Phospho-L-aspartate <=> L-Aspartate 4-semialdehyde. L-Aspartate 4-semialdehyde + Orthophosphate + NADP+ <=> 4-Phospho-L-aspartate + NADPH + H+ (R02291, EC 1.2.1.11). Catalysed by aspartate-semialdehyde dehydrogenase: asd1 (C1703_13065), asd2 (C1703_21555).
* 3-Oxopropanoate <=> Acetyl-CoA. 3-Oxopropanoate + CoA + NAD+ <=> Acetyl-CoA + CO2 + NADH + H+ (R00705, EC 1.2.1.18, 1.2.1.27). Catalysed by malonate-semialdehyde dehydrogenase (acetylating) / methylmalonate-semialdehyde dehydrogenase: mmsA1 (C1703_13480).
* 3-Oxopropanoate <=> Acetyl-CoA. 3-Oxopropanoate + CoA + NADP+ <=> Acetyl-CoA + CO2 + NADPH + H+ (R00706, EC 1.2.1.18). Catalysed by malonate-semialdehyde dehydrogenase (acetylating) / methylmalonate-semialdehyde dehydrogenase: mmsA1.
* D-Fructose 6-phosphate <=> D-Fructose 1,6-bisphosphate. ATP + D-Fructose 6-phosphate <=> ADP + D-Fructose 1,6-bisphosphate (R00756, EC 2.7.1.11). Catalysed by ATP-dependent phosphofructokinase / diphosphate-dependent phosphofructokinase: pfkA1 (C1703_04590), pfkA2 (C1703_09905), pfkA3 (C1703_27225).
* Sulfate <=> Adenylyl sulfate. ATP + Sulfate <=> Diphosphate + Adenylyl sulfate (R00529, EC 2.7.7.4). Catalysed by sulfate adenylyltransferase subunit 1: cysNC (C1703_31020); sulfate adenylyltransferase subunit 2: cysD (C1703_31025).
* Adenylyl sulfate <=> 3'-Phosphoadenylyl sulfate. ATP + Adenylyl sulfate <=> ADP + 3'-Phosphoadenylyl sulfate (R00509, EC 2.7.1.25). Catalysed by adenylylsulfate kinase: sat/cysC (C1703_31030).
* Sulfite <=> Hydrogen sulfide. Hydrogen sulfide + 3 NADP+ + 3 H2O <=> Sulfite + 3 NADPH + 3 H+ (R00858, EC 1.8.1.2). Catalysed by sulfite reductase (NADPH) flavoprotein alpha-component: narB (C1703_29880).
* 2-Oxo-2,3-dihydrofuran-5-acetate <=> 3-Oxoadipate. 2-Oxo-2,3-dihydrofuran-5-acetate + H2O <=> 3-Oxoadipate (R02991, EC 3.1.1.24). Catalysed by 3-oxoadipate enol-lactonase / 4-carboxymuconolactone decarboxylase: catD4 (C1703_32645), catD5 (C1703_34065).
* Acetaldehyde <=> Acetate. Acetaldehyde + NADP+ + H2O <=> Acetate + NADPH + H+ (R00711, EC 1.2.1.-). Catalysed by aldehyde dehydrogenase: thcA (C1703_03820).
* (S)-Malate <=> Glyoxylate. (S)-Malate + CoA <=> Acetyl-CoA + H2O + Glyoxylate (R00472, EC 2.3.3.9). Catalysed by malate synthase: aceB (C1703_32425).
* Pyruvate <=> Phosphoenolpyruvate. ATP + Pyruvate <=> ADP + Phosphoenolpyruvate (R00200, EC 2.7.1.40). Catalysed by pyruvate kinase: pyk1 (C1703_09290), pyk2 (C1703_27210).
* Phosphoenolpyruvate <=> 3-Phosphonopyruvate (R00661, EC 5.4.2.9). Catalysed by phosphoenolpyruvate phosphomutase: pphA (C1703_21900).
* Enolpyruvoyl-2-diphospho-5'-guanosine + 7,8-Didemethyl-8-hydroxy-5-deazariboflavin <=> Dehydro coenzyme F420-0. Enolpyruvoyl-2-diphospho-5'-guanosine + 7,8-Didemethyl-8-hydroxy-5-deazariboflavin <=> GMP + Dehydro coenzyme F420-0 (R12648, EC 2.7.8.28). Catalysed by LPPG:FO 2-phospho-L-lactate transferase: cofD.
* Dehydro coenzyme F420-0 <=> Coenzyme F420-0. Coenzyme F420-0 + FMN <=> Dehydro coenzyme F420-0 + Reduced FMN (R12720, EC 1.3.8.17). Catalysed by dehydro coenzyme F420 reductase / coenzyme F420-0:L-glutamate ligase / coenzyme F420-1:gamma-L-glutamate ligase: fbiB.
* Pyruvate <=> Acetyl-CoA. Pyruvate + CoA + NAD+ <=> Acetyl-CoA + CO2 + NADH + H+ (R00209, EC 1.2.1.104). Catalysed by pyruvate dehydrogenase E1 component: aceE1 (C1703_10280), aceE2 (C1703_11330); dihydrolipoyl dehydrogenase: pdhD (C1703_10265), lpd (C1703_30910); pyruvate dehydrogenase E2 component (dihydrolipoyllysine-residue acetyltransferase): dlaT (C1703_10270).
* L-Glutamate <=> L-Glutamine. 2 L-Glutamate + NADP+ <=> L-Glutamine + 2-Oxoglutarate + NADPH + H+ (R00114, EC 1.4.1.13). Catalysed by glutamate synthase (NADPH) large chain: gltB3.
